One subsystem of FNED7-bin-2 (celawson87/reverseEcology), a genome-scale metabolic model of an organism or community that the file does not name: 11 reactions and 3 genes.
The model file names no subsystems; reactions are grouped by the subsystem or pathway that their identifiers have in BiGG, VMH, KEGG or MetaCyc, so a group may be only a fragment of its pathway.

1. Hexanoyl-CoA:acetyl-CoA C-acyltransferase, EC 2.3.1.16
   Acetyl-CoA + Hexanoyl-CoA <=> CoA + 3-Oxooctanoyl-CoA  (cytosol)
   Genes: FNED7-bin-2_CDS_2258 or FNED7-bin-2_CDS_2739

2. (S)-Hydroxydecanoyl-CoA hydro-lyase, EC 4.2.1.17, 4.2.1.74
   (S)-Hydroxydecanoyl-CoA <=> H2O + (2E)-Decenoyl-CoA  (cytosol)
   Genes: FNED7-bin-2_CDS_2718

3. (S)-3-Hydroxydodecanoyl-CoA hydro-lyase, EC 4.2.1.17, 4.2.1.74
   (S)-3-Hydroxydodecanoyl-CoA <=> H2O + (2E)-Dodecenoyl-CoA  (cytosol)
   Genes: FNED7-bin-2_CDS_2718

4. (S)-3-Hydroxyhexadecanoyl-CoA hydro-lyase, EC 4.2.1.17, 4.2.1.74
   (S)-3-Hydroxyhexadecanoyl-CoA <=> H2O + (2E)-Hexadecenoyl-CoA  (cytosol)
   Genes: FNED7-bin-2_CDS_2718

5. Octanoyl-CoA:acetyl-CoA C-acyltransferase, EC 2.3.1.16
   Acetyl-CoA + Octanoyl-CoA <=> CoA + 3-Oxodecanoyl-CoA  (cytosol)
   Genes: FNED7-bin-2_CDS_2739 or FNED7-bin-2_CDS_2258

6. myristoyl-CoA:acetylCoA C-myristoyltransferase, EC 2.3.1.155, 2.3.1.16
   Acetyl-CoA + Myristoyl-CoA <=> CoA + 3-Oxopalmitoyl-CoA  (cytosol)
   Genes: FNED7-bin-2_CDS_2739 or FNED7-bin-2_CDS_2258

7. (S)-Hydroxyoctanoyl-CoA hydro-lyase, EC 4.2.1.17, 4.2.1.74
   (S)-Hydroxyoctanoyl-CoA <=> H2O + (2E)-Octenoyl-CoA  (cytosol)
   Genes: FNED7-bin-2_CDS_2718

8. Decanoyl-CoA:acetyl-CoA C-acyltransferase, EC 2.3.1.16
   Acetyl-CoA + Decanoyl-CoA <=> CoA + 3-Oxododecanoyl-CoA  (cytosol)
   Genes: FNED7-bin-2_CDS_2739 or FNED7-bin-2_CDS_2258

9. butanoyl CoA acetyl CoA C butanoyltransferase, EC 2.3.1.16, 2.3.1.9
   Acetyl-CoA + Butyryl-CoA <=> CoA + 3-Oxohexanoyl-CoA  (cytosol)
   Genes: (FNED7-bin-2_CDS_2739 or FNED7-bin-2_CDS_2258) or FNED7-bin-2_CDS_2258

10. (S)-3-Hydroxytetradecanoyl-CoA hydro-lyase, EC 4.2.1.17, 4.2.1.74
   (S)-3-Hydroxytetradecanoyl-CoA <=> H2O + (2E)-Tetradecenoyl-CoA  (cytosol)
   Genes: FNED7-bin-2_CDS_2718

11. Lauroyl-CoA:acetyl-CoA C-acyltransferase, EC 2.3.1.16
   Acetyl-CoA + Lauroyl-CoA <=> CoA + 3-Oxotetradecanoyl-CoA  (cytosol)
   Genes: FNED7-bin-2_CDS_2739 or FNED7-bin-2_CDS_2258

Genes: FNED7-bin-2_CDS_2258, FNED7-bin-2_CDS_2739, FNED7-bin-2_CDS_2718

Subsystem: Fatty acid elongation